Organism: Mus musculus
Category: Metabolic
Propagated by homology from PW039513

Summary:
A triglyceride (TG, triacylglycerol, TAG, or triacylglyceride) is an ester derived from glycerol and three fatty acids. Triglycerides are the main constituents of body fat in humans and other animals, as well as vegetable fat. They are also present in the blood to enable the bidirectional transference of adipose fat and blood glucose from the liver, and are a major component of human skin oils. (Wikipedia) De novo biosynthesis of triglycerides is also known as the phosphatidic acid pathway, and it is mainly associated with the liver and adipose tissue. All membrane-localized enzymes are coloured dark green in the image. First, dihydroxyacetone phosphate (or glycerone phosphate) from glycolysis is used by the cytosolic enzyme glycerol-3-phosphate dehydrogenase [NAD(+)] to synthesize sn-glycerol 3-phosphate. Second, the mitochondrial outer membrane enzyme glycerol-3-phosphate acyltransferase esterifies an acyl-group to the sn-1 position of sn-glycerol 3-phosphate to form 1-acyl-sn-glycerol 3-phosphate (lysophosphatidic acid or LPA). The next three steps are localized to the endoplasmic reticulum membrane. The enzyme 1-acyl-sn-glycerol-3-phosphate acyltransferase converts LPA into phosphatidic acid (1,2-diacyl-sn-glycerol 3-phosphate) by esterifying an acyl-group to the sn-2 position of the glycerol backbone. Next, magnesium-dependent phosphatidate phosphatase catalyzes the conversion of phosphatidic acid into diacylglycerol. Last, the enzyme diacylglycerol O-acyltransferase synthesizes triacylglycerol from diacylglycerol and a fatty acyl-CoA.

Proteins:
Glycerol-3-phosphate dehydrogenase [NAD(+)], cytoplasmic (Gpd1, P13707)

Metabolites:
Anteisoheneicosanoyl-CoA; Coenzyme A; DG(a-21:0/i-19:0/0:0); Dihydroxyacetone phosphate; Glycerol 3-phosphate; Hydrogen Ion; Isononadecanoyl-CoA; Isotetradecanoyl-CoA; LysoPA(a-21:0/0:0); NAD; NADH; PA(a-21:0/i-19:0); Phosphate; TG(a-21:0/i-19:0/i-14:0); Water

Reactions among these elements:
1. Dihydroxyacetone phosphate + NADH => Glycerol 3-phosphate + NAD; enzyme: Glycerol-3-phosphate dehydrogenase [NAD(+)], cytoplasmic (Gpd1)
2. Anteisoheneicosanoyl-CoA + Glycerol 3-phosphate => Coenzyme A + LysoPA(a-21:0/0:0); enzyme: Glycerol-3-phosphate acyltransferase (Gpam)
3. LysoPA(a-21:0/0:0) + Isononadecanoyl-CoA => Coenzyme A + PA(a-21:0/i-19:0); enzyme: 1-Acyl-sn-glycerol-3-phosphate acyltransferase (Agpat2)
4. PA(a-21:0/i-19:0) + Water => DG(a-21:0/i-19:0/0:0) + Phosphate; enzyme: Phosphatidate phosphatase (Lpin1)
5. DG(a-21:0/i-19:0/0:0) + Isotetradecanoyl-CoA => TG(a-21:0/i-19:0/i-14:0) + Coenzyme A; enzyme: Diacylglycerol O-acyltransferase

Pathway: De Novo Triacylglycerol Biosynthesis TG(a-21:0/i-19:0/i-14:0) (PW148281)